Mismatch repair - Pseudomonas sp. ATCC 13867
KEGG pathway pdr03430
Organism: Pseudomonas sp. ATCC 13867 (Prokaryotes > Bacteria > other Gammaproteobacteria > Pseudomonas)
The steps and any description are KEGG's general ones. This genome's genes are matched to them by orthology.
Class: Genetic Information Processing > Replication and repair

Genes:
  H681_07735: DNA mismatch repair protein MutS [K03555]
  mutL (H681_22155): DNA mismatch repair protein [K03572]
  uvrD (H681_24815): DNA-dependent helicase II [K03657; EC 5.6.2.4]
  H681_04410: DNA/RNA helicase [K03657; EC 5.6.2.4]
  sbcB (H681_20280): exonuclease I [K01141; EC 3.1.11.1]
  xseA (H681_18780): exodeoxyribonuclease VII large subunit [K03601; EC 3.1.11.6]
  H681_03785: exodeoxyribonuclease VII small subunit [K03602; EC 3.1.11.6]
  H681_18605: single-stranded-DNA-specific exonuclease RecJ [K07462; EC 3.1.-.-]
  H681_02940: single-stranded DNA-binding protein [K03111]
  dnaE (H681_07635): DNA polymerase III subunit alpha [K02337; EC 2.7.7.7]
  H681_00010: DNA polymerase III subunit beta [K02338; EC 2.7.7.7]
  H681_15260: DNA polymerase III subunits gamma and tau [K02343; EC 2.7.7.7]
  holA (H681_03365): DNA polymerase III subunit delta [K02340; EC 2.7.7.7]
  H681_16015: DNA polymerase III subunit delta' [K02341; EC 2.7.7.7]
  H681_10855: DNA polymerase III subunit epsilon [K02342; EC 2.7.7.7]
  H681_17360: DNA polymerase III subunit epsilon [K02342; EC 2.7.7.7]
  H681_19045: DNA polymerase III subunit chi [K02339; EC 2.7.7.7]
  ligB (H681_22700): NAD-dependent DNA ligase LigB [K01972; EC 6.5.1.2]
  ligA (H681_15305): NAD-dependent DNA ligase LigA [K01972; EC 6.5.1.2]
